Murein Recycling in an organism or community that the file does not name
Subsystem of ZS_bin_18_pep (JianfengLiu1/Biohydrogen_GEMs_iMeta), a genome-scale metabolic model of an organism or community that the file does not name. It holds 3 reactions and 3 genes.
The model file names no subsystems; reactions are grouped by the subsystem or pathway that their identifiers have in BiGG, VMH, KEGG or MetaCyc, so a group may be only a fragment of its pathway.

1. Tripeptide (LalaDgluMdap) transport via ABC system (periplasm)
   L-alanine-D-glutamate-meso-2,6-diaminoheptanedioate [periplasm] + ATP [cytosol] + H2O [cytosol] -> L-alanine-D-glutamate-meso-2,6-diaminoheptanedioate [cytosol] + ADP [cytosol] + H+ [cytosol] + Phosphate [cytosol]
   Genes: ZS_bin_18_GM000330 and ZS_bin_18_GM000331

2. UDP-N-acetylmuramate:L-alanyl-gamma-D-glutamyl-meso-diaminopimelate ligase
   L-alanine-D-glutamate-meso-2,6-diaminoheptanedioate + ATP + UDP-N-acetylmuramate -> ADP + H+ + Phosphate + UDP-N-acetylmuramoyl-L-alanyl-D-gamma-glutamyl-meso-2,6-diaminopimelate  (cytosol)

3. L-alanyl-gamma-L-glutamate peptidase, EC 3.4.13.18
   L-alanine-L-glutamate + H2O -> L-Alanine + L-Glutamate  (cytosol)
   Genes: ZS_bin_18_GM000470

Genes: ZS_bin_18_GM000330, ZS_bin_18_GM000331, ZS_bin_18_GM000470